One subsystem of SRR9220773.asm1 (Gibbons-Lab/2021_microbiome_course_data), a genome-scale metabolic model of an organism or community that the file does not name: 99 reactions and 74 genes.
The model file names no subsystems; reactions are grouped by the subsystem or pathway that their identifiers have in BiGG, VMH, KEGG or MetaCyc, so a group may be only a fragment of its pathway.

reaction | equation | compartment | EC | gene rule | PMID
4-amino-4-deoxychorismate synthase | Chorismate + L-Glutamine => 4-amino-4-deoxychorismate + L-Glutamate | cytosol | 2.6.1.85 | k141_20_1055 or k141_20_131 or (k141_20_1055 and k141_20_131) | -
4-aminobenzoate synthase | 4-amino-4-deoxychorismate => 4-Aminobenzoate + H+ + Pyruvate | cytosol | 4.1.3.38 | k141_20_1055 or k141_20_323 | -
Dihydropteroate synthase | 4-Aminobenzoate + 6-hydroxymethyl-dihydropterin pyrophosphate => Dihydropteroate + Diphosphate | cytosol | 2.5.1.15 | k141_20_657 | -
Dihydrofolate synthase | ATP + Dihydropteroate + L-Glutamate => ADP + 7,8-Dihydrofolate + H+ + Phosphate | cytosol | 6.3.2.12, 6.3.2.17 | k141_22_67 | -
Dihydrofolate reductase | 7,8-Dihydrofolate + H+ + NADPH <=> NADP+ + 5,6,7,8-Tetrahydrofolate | cytosol | 1.5.1.3 | k141_20_657 or k141_20_680 or k141_20_681 | -
1-deoxy-D-xylulose 5-phosphate synthase | Glyceraldehyde 3-phosphate + H+ + Pyruvate => CO2 + 1-deoxy-D-xylulose 5-phosphate | cytosol | 2.2.1.7 | k141_20_554 | -
1-deoxy-D-xylulose reductoisomerase | 1-deoxy-D-xylulose 5-phosphate + H+ + NADPH => 2-C-methyl-D-erythritol 4-phosphate + NADP+ | cytosol | 1.1.1.267 | k141_22_151 | -
2-C-methyl-D-erythritol 4-phosphate cytidylyltransferase | 2-C-methyl-D-erythritol 4-phosphate + CTP + H+ => 4-(cytidine 5'-diphospho)-2-C-methyl-D-erythritol + Diphosphate | cytosol | 2.7.7.60 | k141_20_807 | -
4-(cytidine 5'-diphospho)-2-C-methyl-D-erythritol kinase | 4-(cytidine 5'-diphospho)-2-C-methyl-D-erythritol + ATP => 2-phospho-4-(cytidine 5'-diphospho)-2-C-methyl-D-erythritol + ADP + H+ | cytosol | 2.7.1.148 | k141_4_12 | -
2-C-methyl-D-erythritol 2,4-cyclodiphosphate synthase | 2-phospho-4-(cytidine 5'-diphospho)-2-C-methyl-D-erythritol => 2-C-methyl-D-erythritol 2,4-cyclodiphosphate + CMP | cytosol | 4.6.1.12 | k141_20_373 | -
2C-methyl-D-erythritol 2,4 cyclodiphosphate dehydratase | 2-C-methyl-D-erythritol 2,4-cyclodiphosphate + NADH => 1-hydroxy-2-methyl-2-(E)-butenyl 4-diphosphate + H2O + NAD+ | cytosol | - | k141_22_150 | -
1-hydroxy-2-methyl-2-(E)-butenyl 4-diphosphate reductase (dmpp) | 1-hydroxy-2-methyl-2-(E)-butenyl 4-diphosphate + H+ + NADH => Dimethylallyl diphosphate + H2O + NAD+ | cytosol | 1.17.1.2 | k141_20_368 or k141_22_61 | -
Dimethylallyltranstransferase | Dimethylallyl diphosphate + Isopentenyl diphosphate => Geranyl diphosphate + Diphosphate | cytosol | 2.5.1.1 | k141_13_4 | -
Geranyltranstransferase | Geranyl diphosphate + Isopentenyl diphosphate => Farnesyl diphosphate + Diphosphate | cytosol | 2.5.1.10 | k141_13_4 or k141_22_147 | -
Octaprenyl pyrophosphate synthase | Farnesyl diphosphate + 5 Isopentenyl diphosphate => All-trans-Octaprenyl diphosphate + 5 Diphosphate | cytosol | 2.5.1.90 | k141_13_4 | -
Hydroxybenzoate octaprenyltransferase | 4-Hydroxybenzoate + All-trans-Octaprenyl diphosphate => 3-Octaprenyl-4-hydroxybenzoate + Diphosphate | cytosol | 2.5.1.39 | - | -
Octaprenyl-hydroxybenzoate decarboxylase | 3-Octaprenyl-4-hydroxybenzoate + H+ => 2-Octaprenylphenol + CO2 | cytosol | 4.1.1.98 | - | -
2-Octaprenylphenol hydroxylase | 2-Octaprenylphenol + 0.5 O2 => 2-Octaprenyl-6-hydroxyphenol | cytosol | - | k141_20_970 | -
Undecaprenyl diphosphate synthase | Farnesyl diphosphate + 8 Isopentenyl diphosphate + H+ => 8 Diphosphate + Undecaprenyl diphosphate | cytosol | 2.5.1.31 | k141_22_147 or (k141_13_4 and k141_22_147) | -
1-hydroxy-2-methyl-2-(E)-butenyl 4-diphosphate reductase (ipdp) | 1-hydroxy-2-methyl-2-(E)-butenyl 4-diphosphate + H+ + NADH => H2O + Isopentenyl diphosphate + NAD+ | cytosol | 1.17.1.2 | k141_20_368 or k141_22_61 | -
Thiazole phosphate synthesis | ATP + L-Cysteine + 1-deoxy-D-xylulose 5-phosphate + L-Tyrosine => 4-Hydroxy-benzyl alcohol + 4-Methyl-5-(2-phosphoethyl)-thiazole + L-Alanine + AMP + CO2 + H2O + H+ + Diphosphate | cytosol | - | k141_20_1005 or k141_20_312 or k141_22_48 or (k141_20_1004 and k141_20_312) or (k141_20_1004 and k141_22_48) or (k141_20_1005 and k141_22_48) or (k141_20_1003 and k141_20_1005 and k141_22_48) | -
Thiamine-phosphate diphosphorylase | 2-Methyl-4-amino-5-hydroxymethylpyrimidine diphosphate + 4-Methyl-5-(2-phosphoethyl)-thiazole + H+ => Diphosphate + Thiamin monophosphate | cytosol | 2.5.1.3 | k141_20_252 or k141_22_138 or k141_22_139 | -
Thiamine-phosphate kinase | ATP + Thiamin monophosphate => ADP + Thiamine diphosphate | cytosol | 2.7.4.16 | - | -
Thiamin pyrophosphatase | H2O + Thiamine diphosphate => H+ + Phosphate + Thiamin monophosphate | cytosol | 3.6.1.-, 3.6.1.15 | k141_20_849 | -
Alanine transaminase | L-Alanine + Pyridoxal 5'-phosphate => Pyridoxamine 5'-phosphate + Pyruvate | cytosol | - | k141_20_114 | -
Hypothetical enyme | H2O + Pyridoxamine 5'-phosphate => Phosphate + Pyridoxamine | cytosol | 3.1.3.74 | - | -
Pyridoxamine kinase | ATP + Pyridoxamine => ADP + H+ + Pyridoxamine 5'-phosphate | cytosol | 2.7.1.35 | k141_20_448 | -
Glutamyl-tRNA synthetase | ATP + L-Glutamate + TRNA (Glu) => AMP + L-Glutamyl-tRNA(Glu) + Diphosphate | cytosol | 6.1.1.17, 6.1.1.24 | k141_20_892 | -
Glutamyl-tRNA reductase | L-Glutamyl-tRNA(Glu) + H+ + NADPH => L-Glutamate 1-semialdehyde + NADP+ + TRNA (Glu) | cytosol | 1.2.1.70 | - | -
Glutamate-1-semialdehyde aminotransferase | L-Glutamate 1-semialdehyde <=> 5-Amino-4-oxopentanoate | cytosol | 5.4.3.8 | k141_20_702 | -
Porphobilinogen synthase | 2 5-Amino-4-oxopentanoate => 2 H2O + H+ + Porphobilinogen | cytosol | 4.2.1.24 | - | -
Pyridoxal 5-phosphate synthase | Glyceraldehyde 3-phosphate + L-Glutamine + D-Ribulose 5-phosphate <=> L-Glutamate + 3 H2O + H+ + Phosphate + Pyridoxal 5'-phosphate | cytosol | 4.3.3.6 | k141_15_69 or (k141_15_69 and k141_15_70) | -
D-alanine transaminase | D-Alanine + Pyridoxal 5'-phosphate => Pyridoxamine 5'-phosphate + Pyruvate | cytosol | - | k141_20_114 | -
S-adenosylmethione:2-demethylmenaquinone methyltransferase | 2-Demethylmenaquinone 8 + S-Adenosyl-L-methionine => S-Adenosyl-L-homocysteine + H+ + Menaquinone 8 | cytosol | - | - | -
L-aspartate oxidase | L-Aspartate + Menaquinone 8 => H+ + Iminoaspartate + Menaquinol 8 | cytosol | - | k141_22_50 | -
Quinolinate synthase | Dihydroxyacetone phosphate + Iminoaspartate => 2 H2O + Phosphate + Quinolinate | cytosol | 2.5.1.72 | k141_22_51 | -
Nicotinate-nucleotide diphosphorylase (carboxylating) | 2 H+ + 5-Phospho-alpha-D-ribose 1-diphosphate + Quinolinate => CO2 + Nicotinate D-ribonucleotide + Diphosphate | cytosol | 2.4.2.19 | k141_22_49 | -
4-amino-2-methyl-5-phosphomethylpyrimidine synthetase | 5-amino-1-(5-phospho-D-ribosyl)imidazole + H2O + NAD+ => 4-Amino-2-methyl-5-phosphomethylpyrimidine + 2 Formate + 3 H+ + NADH | cytosol | - | k141_20_252 | -
Phosphomethylpyrimidine kinase | 4-Amino-2-methyl-5-phosphomethylpyrimidine + ATP => 2-Methyl-4-amino-5-hydroxymethylpyrimidine diphosphate + ADP | cytosol | 2.7.4.7 | k141_20_448 or k141_22_139 | -
5-amino-6-(5-phosphoribosylamino)uracil reductase | 5-Amino-6-(5'-phosphoribosylamino)uracil + H+ + NADPH => 5-Amino-6-(5'-phosphoribitylamino)uracil + NADP+ | cytosol | 1.1.1.193 | k141_20_650 | -
Pyrimidine phosphatase | 5-Amino-6-(5'-phosphoribitylamino)uracil + H2O => 4-(1-D-Ribitylamino)-5-aminouracil + Phosphate | cytosol | 3.1.3.-, 3.1.3.104 | k141_20_10 | -
Riboflavin synthase | 4-(1-D-Ribitylamino)-5-aminouracil + 3,4-dihydroxy-2-butanone 4-phosphate => 6,7-Dimethyl-8-(1-D-ribityl)lumazine + 2 H2O + Phosphate | cytosol | 2.5.1.78, 2.5.1.9 | - | -
Riboflavin synthase | 2 6,7-Dimethyl-8-(1-D-ribityl)lumazine => 4-(1-D-Ribitylamino)-5-aminouracil + Riboflavin C17H20N4O6 | cytosol | 2.5.1.9 | - | -
Riboflavin kinase | ATP + Riboflavin C17H20N4O6 => ADP + FMN C17H19N4O9P + H+ | cytosol | 2.7.1.26 | k141_20_721 | -
FMN adenylyltransferase | ATP + FMN C17H19N4O9P + H+ => FAD + Diphosphate | cytosol | 2.7.7.2 | k141_20_721 | -
FMN reductase | FMN C17H19N4O9P + H+ + NADH => Reduced FMN + NAD+ | cytosol | 1.5.1.-, 1.5.1.36, 1.5.1.39, 1.5.1.41, 1.5.1.42 | - | -
L-aspartate oxidase | L-Aspartate + Ubiquinone-8 => H+ + Iminoaspartate + Ubiquinol-8 | cytosol | - | k141_22_50 | -
L-aspartate oxidase | L-Aspartate + Fumarate => H+ + Iminoaspartate + Succinate | cytosol | 1.5.99 | k141_22_50 | -
L-aspartate oxidase | L-Aspartate + O2 => Hydrogen peroxide + H+ + Iminoaspartate | cytosol | 1.4.3.16 | k141_22_50 | -
3,4-Dihydroxy-2-butanone-4-phosphate synthase | D-Ribulose 5-phosphate => 3,4-dihydroxy-2-butanone 4-phosphate + Formate | cytosol | 4.1.99.12 | - | -
Erythrose 4-phosphate dehydrogenase | D-Erythrose 4-phosphate + H2O + NAD+ <=> 4-Phospho-D-erythronate + 2 H+ + NADH | cytosol | 1.2.1.72 | k141_22_59 | -
Erythronate 4-phosphate (4per) dehydrogenase | 4-Phospho-D-erythronate + NAD+ <=> H+ + NADH + 2-Oxo-3-hydroxy-4-phosphobutanoate | cytosol | 1.1.1.290 | k141_20_769 or k141_22_91 | -
R01195 | Reduced ferredoxin + H+ + NADP+ => Oxidized ferredoxin + NADPH | cytosol | - | k141_20_1037 | -
GDP diphosphokinase | ATP + GDP => AMP + H+ + Guanosine 3',5'-bis(diphosphate) | cytosol | 2.7.6.5 | k141_13_18 or k141_22_16 | -
Guanosine-3',5'-bis(diphosphate) 3'-diphosphatase | H2O + Guanosine 3',5'-bis(diphosphate) => GDP + Diphosphate | cytosol | 3.1.7.2 | k141_13_18 or k141_22_16 | -
Glutathione oxidoreductase | Oxidized glutathione + H+ + NADPH <=> 2 Reduced glutathione + NADP+ | cytosol | 1.8.1.7 | - | -
Glutathione hydralase (periplasmic) | Reduced glutathione + H2O => Cys Gly + L-Glutamate | periplasm | 3.4.19.13 | - | -
GTP cyclohydrolase I | GTP + H2O => 2-Amino-4-hydroxy-6-(erythro-1,2,3-trihydroxypropyl)dihydropteridine triphosphate + Formate + H+ | cytosol | 3.5.4.16 | k141_20_658 | -
Dihydroneopterin triphosphate pyrophosphatase | 2-Amino-4-hydroxy-6-(erythro-1,2,3-trihydroxypropyl)dihydropteridine triphosphate + H2O => Dihydroneopterin monophosphate + H+ + Diphosphate | cytosol | 3.6.1.67 | k141_0_2 or k141_11_60 or k141_20_581 or k141_7_21 | -
Dihydroneopterin monophosphate dephosphorylase | Dihydroneopterin monophosphate + H2O => Dihydroneopterin + Phosphate | cytosol | 3.6.1.- | k141_0_2 or k141_17_21 or k141_20_581 or k141_7_21 | -
Dihydroneopterin aldolase reversible | Dihydroneopterin <=> 6-hydroxymethyl dihydropterin + Glycolaldehyde | cytosol | 4.1.2.25 | k141_20_656 | -
6-hydroxymethyl-dihydropterin pyrophosphokinase | 6-hydroxymethyl dihydropterin + ATP => 6-hydroxymethyl-dihydropterin pyrophosphate + AMP + H+ | cytosol | 2.7.6.3 | k141_20_656 or k141_20_657 | -
GTP diphosphokinase | ATP + GTP => AMP + Guanosine 3'-diphosphate 5'-triphosphate + H+ | cytosol | 2.7.6.5 | k141_13_18 or k141_22_16 | -
Guanosine 3'-diphosphate 5'-triphosphate 3'-diphosphatase | Guanosine 3'-diphosphate 5'-triphosphate + H2O => GTP + Diphosphate | cytosol | 3.1.7.2 | k141_13_18 | -
Guanosine-5'-triphosphate,3'-diphosphate diphosphatase | Guanosine 3'-diphosphate 5'-triphosphate + H2O => H+ + Phosphate + Guanosine 3',5'-bis(diphosphate) | cytosol | 3.6.1.11, 3.6.1.40 | k141_11_55 or k141_20_395 | -
Hydroxyethylthiazole kinase | 4-Methyl-5-(2-hydroxyethyl)-thiazole + ATP => 4-Methyl-5-(2-phosphoethyl)-thiazole + ADP + H+ | cytosol | 2.7.1.50 | k141_22_137 | -
Hydroxymethylpyrimidine kinase (ATP) | 4-Amino-5-hydroxymethyl-2-methylpyrimidine + ATP => 4-Amino-2-methyl-5-phosphomethylpyrimidine + ADP + H+ | cytosol | 2.7.1.49 | k141_22_139 | -
Lipoyl-adenylate protein ligase | Lipoyl-AMP => AMP + Lipoate (protein bound) | cytosol | - | k141_15_150 | -
L threonine kinase | ATP + L-Threonine => ADP + H+ + L-Threonine O-3-phosphate | cytosol | 2.7.1.177 | k141_20_1054 | -
NAD diphosphatase | H2O + NAD+ => AMP + 2 H+ + NMN | cytosol | 3.6.1.22, 3.6.1.9 | k141_15_144 or k141_20_54 | -
Nicotinamide-nucleotide adenylyltransferase | ATP + H+ + NMN => NAD+ + Diphosphate | cytosol | 2.7.7.1, 2.7.7.18 | k141_20_117 | -
NAD kinase | ATP + NAD+ => ADP + H+ + NADP+ | cytosol | 2.7.1.23 | k141_20_93 | -
NAD synthase (nh3) | ATP + Deamino-NAD+ + Ammonium => AMP + H+ + NAD+ + Diphosphate | cytosol | 6.3.1.5, 6.3.5.1 | k141_20_12 | -
Nicotinamidase | H2O + Nicotinamide => Nicotinate + Ammonium | cytosol | 3.5.1.19 | k141_20_196 | -
Nicotinic acid mononucleotide pyrophosphorylase | ATP + H2O + Nicotinate + 5-Phospho-alpha-D-ribose 1-diphosphate => ADP + Nicotinate D-ribonucleotide + Phosphate + Diphosphate | cytosol | 6.3.4.21 | k141_20_847 | -
Naphthoate synthase | O-Succinylbenzoyl-CoA => CoA + 1,4-Dihydroxy-2-naphthoate | cytosol | 4.1.3.36 | - | -
PDBL_3 | Dihydroxyacetone phosphate + L-Glutamine + D-Ribulose 5-phosphate => L-Glutamate + 3 H2O + H+ + Phosphate + Pyridoxal 5'-phosphate | cytosol | - | k141_15_69 and k141_15_70 | -
PDBL_4 | Dihydroxyacetone phosphate + L-Glutamine + Alpha-D-Ribose 5-phosphate => L-Glutamate + 3 H2O + H+ + Phosphate + Pyridoxal 5'-phosphate | cytosol | - | k141_15_69 and k141_15_70 | -
Pyridoxine kinase | ATP + Pyridoxine => ADP + H+ + Pyridoxine 5'-phosphate | cytosol | 2.7.1.35 | k141_20_448 | -
Pyridoxine 5'-phosphate oxidase (anaerboic | NAD+ + Pyridoxine 5'-phosphate => H+ + NADH + Pyridoxal 5'-phosphate | cytosol | - | - | -
Tyrosine lyase | S-Adenosyl-L-methionine + NADPH + L-Tyrosine => P-Cresol + 5'-Deoxyadenosine + Dehydroglycine + H+ + L-Methionine + NADP+ | cytosol | 4.1.99.19 | k141_20_1005 | -
5'-deoxyadenosine nuclosidase | 5'-Deoxyadenosine + H2O => 5'-deoxyribose + Adenine | cytosol | - | - | -
Uroporphyrinogen-III synthase | Hydroxymethylbilane => H2O + Uroporphyrinogen III | cytosol | 4.2.1.75 | - | -
Uroporphyrinogen decarboxylase (uroporphyrinogen III) | 4 H+ + Uroporphyrinogen III => 4 CO2 + Coproporphyrinogen III | cytosol | 4.1.1.37 | - | -
Coproporphyrinogen oxidase (O2 required) | Coproporphyrinogen III + 2 H+ + O2 => 2 CO2 + 2 H2O + Protoporphyrinogen IX | cytosol | 1.3.3.3 | k141_20_275 | -
Protoporphyrinogen oxidase (aerobic) | 1.5 O2 + Protoporphyrinogen IX => 3 H2O + Protoporphyrin | cytosol | 1.3.3.4 | - | -
Ferrochelatase | Fe2+ + Protoporphyrin => 2 H+ + Protoheme | cytosol | 4.99.1.1 | - | -
Oxygen Independent coproporphyrinogen-III oxidase | 2 S-Adenosyl-L-methionine + Coproporphyrinogen III => 2 CO2 + 2 5'-Deoxyadenosine + 2 L-Methionine + Protoporphyrinogen IX | cytosol | 1.3.98.3, 1.3.99.22 | k141_20_275 | -
Aspartate 1-decarboxylase | L-Aspartate + H+ => Beta-Alanine + CO2 | cytosol | 4.1.1.11, 4.1.1.15 | - | -
Pantothenate synthase | Beta-Alanine + ATP + (R)-Pantoate => AMP + H+ + (R)-Pantothenate + Diphosphate | cytosol | 6.3.2.1 | k141_20_157 | -
Pantothenate kinase | ATP + (R)-Pantothenate => D-4'-Phosphopantothenate + ADP + H+ | cytosol | 2.7.1.33 | k141_20_591 | -
Phosphopantothenate-cysteine ligase | D-4'-Phosphopantothenate + CTP + L-Cysteine => N-((R)-4-Phosphopantothenoyl)-L-cysteine + CMP + H+ + Diphosphate | cytosol | 6.3.2.5 | k141_20_590 | -
Phosphopantothenoylcysteine decarboxylase | N-((R)-4-Phosphopantothenoyl)-L-cysteine + H+ => CO2 + Pantetheine 4'-phosphate | cytosol | 4.1.1.36 | k141_20_590 | -
Pantetheine-phosphate adenylyltransferase | ATP + H+ + Pantetheine 4'-phosphate => Dephospho-CoA + Diphosphate | cytosol | 2.7.7.3 | k141_20_367 or k141_20_853 | -
Dephospho-CoA kinase | ATP + Dephospho-CoA => ADP + CoA + H+ | cytosol | 2.7.1.24 | k141_20_367 | -
3-methyl-2-oxobutanoate hydroxymethyltransferase | 3-Methyl-2-oxobutanoate + H2O + 5,10-Methylenetetrahydrofolate => 2-Dehydropantoate + 5,6,7,8-Tetrahydrofolate | cytosol | 2.1.2.11 | - | -
2-dehydropantoate 2-reductase | 2-Dehydropantoate + H+ + NADPH => NADP+ + (R)-Pantoate | cytosol | 1.1.1.169 | k141_20_1019 or k141_20_1020 or k141_20_567 | -
4-Hydroxy-L-threonine kinase | 4-Hydroxy-L-threonine + ATP => ADP + H+ + O-Phospho-4-hydroxy-L-threonine | cytosol | 2.7.1 | - | -
4-Hydroxy-L-threonine synthase | H2O + O-Phospho-4-hydroxy-L-threonine => 4-Hydroxy-L-threonine + Phosphate | cytosol | 4.2.3.1 | k141_20_113 | -

Genes: k141_20_113, k141_20_1055, k141_20_323, k141_20_131, k141_20_114, k141_20_252, k141_20_650, k141_22_50, k141_4_12, k141_20_275, k141_20_657, k141_20_680, k141_20_681, k141_22_67, k141_20_656, k141_13_4, k141_20_368, k141_22_61, k141_0_2, k141_17_21, k141_20_581, k141_7_21, k141_11_60, k141_20_367, k141_20_1019, k141_20_1020, k141_20_567, k141_22_151, k141_20_554, k141_22_59, k141_20_721, k141_20_1037, k141_20_702, k141_13_18, k141_22_16, k141_20_892, k141_22_147, k141_20_658, k141_11_55, k141_20_395, k141_22_137, k141_22_139, k141_15_150, k141_20_1054, k141_22_150, k141_20_373, k141_20_807, k141_15_144, k141_20_54, k141_20_93, k141_20_12, k141_20_847, k141_20_117, k141_20_196, k141_22_49, k141_20_970, k141_20_157, k141_15_69, k141_15_70, k141_20_769, k141_22_91, k141_20_10, k141_20_448, k141_20_591, k141_20_590, k141_20_853, k141_22_51, k141_20_849, k141_20_1005, k141_20_312, k141_22_48, k141_20_1004, k141_20_1003, k141_22_138

Subsystem: Cofactor and Prosthetic Group Biosynthesis